Glycine, serine and threonine metabolism in an organism or community that the file does not name
Subsystem of SRR9206178.asm1 (Gibbons-Lab/2021_microbiome_course_data), a genome-scale metabolic model of an organism or community that the file does not name. It holds 7 reactions and 10 genes.
The model file names no subsystems; reactions are grouped by the subsystem or pathway that their identifiers have in BiGG, VMH, KEGG or MetaCyc, so a group may be only a fragment of its pathway.

reaction | equation | compartment | EC | gene rule | PMID
CHOLD3 | Choline + NADP+ -> Betaine aldehyde + H+ + NADPH | cytosol | - | k141_13_92 | -
BETALDHx: Betaine-aldehyde dehydrogenase | Betaine aldehyde + H2O + NAD+ -> Glycine betaine + 2 H+ + NADH | cytosol | 1.2.1.8 | - | -
GCCa: Glycine-cleavage complex | Glycine + H+ + Lipoylprotein S2X -> S Aminomethyldihydrolipoylprotein CH6NS2X + CO2 | cytosol | 1.4.4.2 | k141_17_712 or (k141_17_712 and k141_29_163) or (k141_17_712 and k141_51_66 and k141_6_29) | -
OBDHc: 2-Oxobutanoate dehydrogenase, cytosolic | 2-Oxobutanoate + CoA + NAD+ -> CO2 + NADH + Propanoyl-CoA | cytosol | - | (k141_29_33 and k141_51_68) or (k141_4_50 and k141_51_68) | -
SERDA | L-Serine -> 2-aminoprop-2-enoate + H2O + H+ | cytosol | - | k141_29_194 | -
APDH | 2-aminoprop-2-enoate + H2O + H+ -> Ammonium + Pyruvate | cytosol | - | - | -
SERR: Serine racemase | L-Serine <-> D-Serine | cytosol | 5.1.1.10, 5.1.1.18 | k141_32_210 | -

Genes: k141_13_92, k141_17_712, k141_29_163, k141_51_66, k141_6_29, k141_29_33, k141_51_68, k141_4_50, k141_29_194, k141_32_210